De Novo Triacylglycerol Biosynthesis TG(18:4(6Z,9Z,12Z,15Z)/20:4(8Z,11Z,14Z,17Z)/24:1(15Z)) (SMP0067378, PW068388)

Organism: Mus musculus
Category: Metabolite Pathway / Metabolic

Summary:
A triglyceride (TG, triacylglycerol, TAG, or triacylglyceride) is an ester derived from glycerol and three fatty acids. Triglycerides are the main constituents of body fat in humans and other animals, as well as vegetable fat. They are also present in the blood to enable the bidirectional transference of adipose fat and blood glucose from the liver, and are a major component of human skin oils (Wikipedia). De novo biosynthesis of triglycerides is also known as the phosphatidic acid pathway, and it is mainly associated with the liver and adipose tissue. All membrane-localized enzymes are coloured dark green in the image. First, dihydroxyacetone phosphate (or glycerone phosphate) from glycolysis is used by the cytosolic enzyme glycerol-3-phosphate dehydrogenase [NAD(+)] to synthesize sn-glycerol 3-phosphate. Second, the mitochondrial outer membrane enzyme glycerol-3-phosphate acyltransferase esterifies an acyl-group to the sn-1 position of sn-glycerol 3-phosphate to form 1-acyl-sn-glycerol 3-phosphate (lysophosphatidic acid or LPA). The next three steps are localized to the endoplasmic reticulum membrane. The enzyme 1-acyl-sn-glycerol-3-phosphate acyltransferase converts LPA into phosphatidic acid (1,2-diacyl-sn-glycerol 3-phosphate) by esterifying an acyl-group to the sn-2 position of the glycerol backbone. Next, magnesium-dependent phosphatidate phosphatase catalyzes the conversion of phosphatidic acid into diacylglycerol. Last, the enzyme diacylglycerol O-acyltransferase synthesizes triacylglycerol from diacylglycerol and a fatty acyl-CoA.

Reactions:
1. NADH + Dihydroxyacetone phosphate + Hydrogen Ion => NAD + Glycerol 3-phosphate; catalyst: Glycerol-3-phosphate dehydrogenase [NAD(+)], cytoplasmic (Gpd1)
2. Glycerol 3-phosphate + Stearidonoyl-CoA => Coenzyme A + LPA(18:4(6Z,9Z,12Z,15Z)/0:0); catalyst: Glycerol-3-phosphate acyltransferase 1, mitochondrial (Gpam)
3. Transport: LPA(18:4(6Z,9Z,12Z,15Z)/0:0) [Mitochondrial Outer Membrane] => LPA(18:4(6Z,9Z,12Z,15Z)/0:0) [Endoplasmic Reticulum Membrane]
4. LPA(18:4(6Z,9Z,12Z,15Z)/0:0) + Eicosatetraenoyl-CoA => Coenzyme A + PA(18:4(6Z,9Z,12Z,15Z)/20:4(8Z,11Z,14Z,17Z)); catalyst: 1-acyl-sn-glycerol-3-phosphate acyltransferase beta (Agpat2)
5. PA(18:4(6Z,9Z,12Z,15Z)/20:4(8Z,11Z,14Z,17Z)) + Water => DG(18:4(6Z,9Z,12Z,15Z)/20:4(8Z,11Z,14Z,17Z)/0:0) + Phosphate; catalyst: Phosphatidate phosphatase LPIN1 (Lpin1)
6. Nervonoyl-CoA + DG(18:4(6Z,9Z,12Z,15Z)/20:4(8Z,11Z,14Z,17Z)/0:0) => Coenzyme A + TG(18:4(6Z,9Z,12Z,15Z)/20:4(8Z,11Z,14Z,17Z)/24:1(15Z)); catalyst: Diacylglycerol O-acyltransferase 1 (Dgat1)

Linked pathways:
Glycolysis via Dihydroxyacetone phosphate

Proteins:
Diacylglycerol O-acyltransferase 1 (Dgat1, Q9Z2A7); Glycerol-3-phosphate acyltransferase 1, mitochondrial (Gpam, Q61586); Phosphatidate phosphatase LPIN1 (Lpin1, Q91ZP3); 1-acyl-sn-glycerol-3-phosphate acyltransferase beta (Agpat2, Q8K3K7); Glycerol-3-phosphate dehydrogenase [NAD(+)], cytoplasmic (Gpd1, P13707)

Metabolites:
Coenzyme A; DG(18:4(6Z,9Z,12Z,15Z)/20:4(8Z,11Z,14Z,17Z)/0:0); Dihydroxyacetone phosphate; Eicosatetraenoyl-CoA; Glycerol 3-phosphate; Hydrogen Ion; LPA(18:4(6Z,9Z,12Z,15Z)/0:0); NAD; NADH; Nervonoyl-CoA; PA(18:4(6Z,9Z,12Z,15Z)/20:4(8Z,11Z,14Z,17Z)); Phosphate; Stearidonoyl-CoA; TG(18:4(6Z,9Z,12Z,15Z)/20:4(8Z,11Z,14Z,17Z)/24:1(15Z)); Water

References:
PMID 8944226, PMID 3027100, PMID 3755721, PMID 3015943, PMID 11792863, PMID 11138012, PMID 16141072